One subsystem of Model Exported from COBRA Toolbox (Apolinario8/UC_projeto), a genome-scale metabolic model of an organism or community that the file does not name: 7 reactions and 1 gene.
The model file names no subsystems; reactions are grouped by the subsystem or pathway that their identifiers have in BiGG, VMH, KEGG or MetaCyc, so a group may be only a fragment of its pathway.

- ATP [cytoplasm] + H2O [cytoplasm] + Palmitoyl-CoA (n-C16:0CoA) [cytoplasm] => ADP [cytoplasm] + H+ [cytoplasm] + Phosphate [cytoplasm] + Palmitoyl-CoA (n-C16:0CoA) [glyoxysome]. fatty acyl-CoA peroxisomal transport via ABC system (16:0), encoded by COBRAProtein51 [maker_Scaffold_1263-augustus-gene-0.20].
- NAD+ [glyoxysome] <=> NAD+ [cytoplasm]. nad transport, glycosomal, no gene assigned.
- Acetoacetate [cytoplasm] <=> Acetoacetate [glyoxysome]. Acetoacetate transport via diffusion, glyoxysome, no gene assigned.
- Acetaldehyde [cytoplasm] <=> Acetaldehyde [glyoxysome]. acetaldehyde transport via diffusion, glyoxysome, no gene assigned.
- Ethanol [cytoplasm] <=> Ethanol [glyoxysome]. ethanol transport via diffusion, glyoxysome, no gene assigned.
- FADH2 [cytoplasm] <=> FADH2 [glyoxysome]. FADH2 transport, glyoxysome, no gene assigned.
- FAD [cytoplasm] <=> FAD [glyoxysome]. FAD transport by free diffusion, glyoxysome, no gene assigned.

Subsystem: Transport, Peroxisomal